Pathway: Quorum sensing - Chlamydia trachomatis A/7249
KEGG pathway ctrz02024
Organism: Chlamydia trachomatis A/7249 (Prokaryotes > Bacteria > Chlamydiota > Chlamydia)
Projected from a reference pathway through KEGG orthologs, so not all of it need apply to this organism.
Class: Cellular Processes > Cellular community - prokaryotes

Genes:
* A7249_00230: inner membrane transporter YjeM [K20265]
* A7249_00782: bifunctional diaminohydroxyphosphoribosylaminopyrimidine deaminase/5-amino-6-(5-phosphoribosylamino)uracil reductase [K11752; EC 3.5.4.26, 1.1.1.193]
* A7249_00210: oligopeptide ABC transporter substrate-binding protein OppA [K15580]
* A7249_00211: oligopeptide transporter permease [K15581]
* A7249_00212: oligopeptide ABC transporter permease OppC [K15582]
* A7249_00214: dipeptide transporter ATP-binding subunit [K15583]
* A7249_00213: oligopeptide transporter ATP-binding component [K10823]
* A7249_00515: putative ABC transporter periplasmic-binding protein [K02035]
* A7249_00185: putative ABC transporter periplasmic-binding protein [K02035]
* A7249_00142: putative ABC transporter periplasmic-binding protein [K02035]
* A7249_00514: microcin C ABC transporter permease YejB [K02033]
* A7249_00513: microcin C ABC transporter permease [K02034]
* A7249_00741: oligopeptide transporter ATP-binding component [K02031]
* A7249_00740: dipeptide transporter ATP-binding subunit [K02032]
* A7249_00267: putative inner membrane protein translocase component YidC [K03217]
* A7249_00480: bifunctional preprotein translocase subunit SecD/SecF [K12257]
* A7249_00337: preprotein translocase subunit SecE [K03073]
* A7249_00374: preprotein translocase subunit SecG [K03075]
* A7249_00549: preprotein translocase subunit SecY [K03076]
* A7249_00797: preprotein translocase subunit YajC [K03210]
* A7249_00752: preprotein translocase subunit SecA [K03070; EC 7.4.2.8]
* A7249_00883: signal recognition particle-docking protein FtsY [K03110]
* A7249_00027: signal recognition particle protein [K03106; EC 3.6.5.4]
